iOpol (iAMB-RWTH-Aachen/Opol-GSMM): Cell Envelope Biosynthesis
Organism: an organism or community that the file does not name
7 reactions and 5 genes.
The model file names no subsystems; reactions are grouped by the subsystem or pathway that their identifiers have in BiGG, VMH, KEGG or MetaCyc, so a group may be only a fragment of its pathway.

reaction | equation | compartment | EC | gene rule | PMID
phosphoglucosamine mutase | D-Glucosamine 1-phosphate <=> D-Glucosamine 6-phosphate | cytosol | 5.4.2.10 | - | -
3-oxoacyl-[acyl-carrier-protein] synthase (n-C18:0) | H+ + Malonyl-[acyl-carrier protein] + Palmitoyl-ACP => CO2 + 3-Oxostearoyl-[acp] + acyl carrier protein | mitochondrion | 2.3.1.179 | OGAPODRAFT_74431 | -
fatty-acid-CoA thioesterase (hexadecanoate) | H2O + Palmitoyl-CoA => H+ + CoA + Hexadecanoate | cytosol | 3.1.2.2 | OGAPODRAFT_15751 | -
fatty-acid-CoA thioesterase (octadecanoate) | H2O + Stearoyl-CoA => H+ + CoA + octadecanoate | cytosol | 3.1.2.20 | OGAPODRAFT_15751 | -
mannose-1-phosphate guanylyltransferase (GDP) | H+ + GDP + D-Mannose 1-phosphate <=> GDP-D-mannose + Phosphate | cytosol | 2.7.7.22 | OGAPODRAFT_16221 or OGAPODRAFT_92206 | -
glutamine-fructose-6-phosphate transaminase | L-Glutamine + D-Fructose 6-phosphate => L-Glutamate + D-Glucosamine 6-phosphate | cytosol | 2.6.1.16 | OGAPODRAFT_84591 | -
myo-inositol 1-phosphatase | H2O + 1D-myo-Inositol 1-phosphate => Phosphate + myo-Inositol | cytosol | 3.1.3.25 | - | -